Purine metabolism in an organism or community that the file does not name (part 2 of 2)
Subsystem of Fluoroquinolone-degrading microbial community (Dengtongchu/Community_gsmm), a genome-scale metabolic model of an organism or community that the file does not name. It holds 201 reactions and 188 genes.
The model file names no subsystems; reactions are grouped by the subsystem or pathway that their identifiers have in BiGG, VMH, KEGG or MetaCyc, so a group may be only a fragment of its pathway.

103. Ap4A hydrolase, EC 3.6.1.41
   P1,P4-Bis(5'-adenosyl) tetraphosphate + H2O -> 2 ADP + 2 H+  (cytosol)
   Genes: G_MEX5214093_1
   Rhea 24252, 24253; KEGG R00125; MetaNetX MNXR95856

104. Deoxyadenylate kinase, EC 2.7.4.11, 2.7.4.13, 2.7.4.3
   ATP + DAMP <-> ADP + DADP  (cytosol)
   Genes: G_MEX5212627_1
   Rhea 23100, 23101; KEGG R01547; MetaNetX MNXR96117

105. Nucleoside-diphosphate kinase (ATP:dADP), EC 2.7.4.6
   ATP + DADP <-> ADP + DATP  (cytosol)
   Genes: G_MEX5213626_1
   Rhea 27674, 27675; KEGG R01137; MetaNetX MNXR101940

106. Glutamine phosphoribosyldiphosphate amidotransferase, EC 2.4.2.14
   L-Glutamine + H2O + 5-Phospho-alpha-D-ribose 1-diphosphate -> L-Glutamate + Diphosphate + 5-Phospho-beta-D-ribosylamine  (cytosol)
   Genes: G_MEX5212548_1 or G_MEX5213028_1
   Rhea 14905, 14906; KEGG R01072; MetaNetX MNXR100287

107. Phosphoribosylamine---glycine ligase, EC 6.3.4.13
   ATP + Glycine + 5-Phospho-beta-D-ribosylamine <-> ADP + N1-(5-Phospho-D-ribosyl)glycinamide + H+ + Phosphate  (cytosol)
   Genes: G_MEX5213517_1
   KEGG R04144; MetaNetX MNXR103139

108. Phosphoribosylglycinamide synthase, EC 6.3.4.13
   ATP + Glycine + 5-Phospho-beta-D-ribosylamine <-> ADP + N1-(5-Phospho-D-ribosyl)glycinamide + H+ + Phosphate  (cytosol)
   Genes: G_MEX5213517_1
   KEGG R04144; MetaNetX MNXR103139

109. GTP diphosphokinase, EC 2.7.6.5
   ATP + GTP -> AMP + Guanosine 3'-diphosphate 5'-triphosphate + H+  (cytosol)
   Genes: G_MEX5215483_1
   Rhea 22088, 22089; KEGG R00429; MetaNetX MNXR100457

110. Guanylate cyclase, EC 4.6.1.1, 4.6.1.2
   GTP -> 3',5'-Cyclic GMP + Diphosphate  (cytosol)
   Genes: G_MEX5212725_1 or G_MEX5213926_1 or G_MEX5215910_1
   Rhea 13665, 13666; KEGG R00434; MetaNetX MNXR100463

111. 3',5'-cyclic-nucleotide phosphodiesterase, EC 3.1.4.17, 3.1.4.35
   3',5'-Cyclic GMP + H2O -> GMP + H+  (cytosol)
   Genes: G_MEX5213217_1 or G_MEX5214545_1 or G_MEX5215720_1
   Rhea 16957, 16958; KEGG R01234; MetaNetX MNXR100078

112. Nucleoside-diphosphate kinase (ATP:GDP), EC 2.7.4.6
   ATP + GDP <-> ADP + GTP  (cytosol)
   Genes: G_MEX5213626_1
   Rhea 27686, 27687; KEGG R00330; MetaNetX MNXR96119

113. Nucleoside-diphosphate kinase (ATP dIDP), EC 2.7.4.6
   ATP + DIDP; 2'-deoxyinosine-5'-diphosphate(3-) <-> ADP + DITP(4-)  (cytosol)
   Genes: G_MEX5213626_1
   Rhea 30939, 30940; KEGG R03530; MetaNetX MNXR101934

114. Nucleoside triphosphate pyrophosphorylase (ditp), EC 3.6.1.-, 3.6.1.66
   DITP(4-) + H2O -> DIMP C10H12N4O7P + H+ + Diphosphate  (cytosol)
   Genes: G_MEX5214516_1 or G_MEX5215075_1
   Rhea 28342, 28343; KEGG R03531; MetaNetX MNXR102050

115. Nucleoside diphosphate kinase  ATPIDP, EC 2.7.4.6
   ATP + IDP <-> ADP + ITP  (cytosol)
   Genes: G_MEX5213626_1
   Rhea 30347, 30348; KEGG R00722; MetaNetX MNXR101941

116. Nucleoside triphosphate pyrophosphorylase (itp), EC 3.6.1.-, 3.6.1.8, 3.6.1.9
   H2O + ITP -> H+ + IMP + Diphosphate  (cytosol)
   Genes: G_MEX5214516_1
   Rhea 29399, 29400; KEGG R00720; MetaNetX MNXR102056

117. 5'-nucleotidase (dAMP), EC 3.1.3.5, 3.1.3.89
   DAMP + H2O -> Deoxyadenosine + Phosphate  (cytosol)
   Genes: G_MEX5212928_1
   Rhea 29371, 29372; KEGG R02088; MetaNetX MNXR102036

118. Deoxyadenosine deaminase, EC 3.5.4.4
   Deoxyadenosine + H2O + H+ -> Deoxyinosine + Ammonium  (cytosol)
   Genes: G_MEX5215410_1
   Rhea 28190, 28191; KEGG R02556; MetaNetX MNXR97076

119. 5'-nucleotidase (AMP), EC 3.1.3.5
   AMP + H2O -> Adenosine + Phosphate  (cytosol)
   Genes: G_MEX5212928_1
   Rhea 29375, 29376; KEGG R00183; MetaNetX MNXR102037

120. Nucleoside-triphosphatase (ATP), EC 3.6.1.15, 3.6.1.3, 3.6.1.5, 3.6.1.8, 3.6.3.1, 3.6.3.10, 3.6.3.11, 3.6.3.12, 3.6.3.14, 3.6.3.15, 3.6.3.16, 3.6.3.17, 3.6.3.18, 3.6.3.19, 3.6.3.2, 3.6.3.20, 3.6.3.21, 3.6.3.22, 3.6.3.23, 3.6.3.24, 3.6.3.25, 3.6.3.26, 3.6.3.27, 3.6.3.28, 3.6.3.29, 3.6.3.3, 3.6.3.30, 3.6.3.31, 3.6.3.32, 3.6.3.33, 3.6.3.34, 3.6.3.35, 3.6.3.36, 3.6.3.37, 3.6.3.38, 3.6.3.39, 3.6.3.4, 3.6.3.40, 3.6.3.41, 3.6.3.42, 3.6.3.43, 3.6.3.44, 3.6.3.46, 3.6.3.47, 3.6.3.48, 3.6.3.49, 3.6.3.5, 3.6.3.50, 3.6.3.51, 3.6.3.52, 3.6.3.53, 3.6.3.54, 3.6.3.6, 3.6.3.7, 3.6.3.8, 3.6.3.9, 3.6.4.1, 3.6.4.10, 3.6.4.11, 3.6.4.12, 3.6.4.13, 3.6.4.2, 3.6.4.3, 3.6.4.4, 3.6.4.5, 3.6.4.6, 3.6.4.7, 3.6.4.8, 3.6.4.9
   ATP + H2O -> ADP + H+ + Phosphate  (cytosol)
   Genes: G_MEX5212771_1 or G_MEX5213355_1
   Rhea 13065, 13066; KEGG R00086; MetaNetX MNXR96131

121. Nucleoside-triphosphatase (GTP), EC 3.6.1.15, 3.6.1.5, 3.6.5.1, 3.6.5.2, 3.6.5.3, 3.6.5.4, 3.6.5.5, 3.6.5.6
   GTP + H2O -> GDP + H+ + Phosphate  (cytosol)
   Genes: G_MEX5212651_1 or G_MEX5213682_1 or G_MEX5213698_1 or G_MEX5213820_1 or G_MEX5214420_1 or G_MEX5216015_1 or (G_MEX5212650_1 and G_MEX5212651_1 and G_MEX5213358_1)
   Rhea 19669, 19670; KEGG R00335; MetaNetX MNXR102043

122. Nucleoside triphosphate pyrophosphorylase (xtp), EC 3.6.1.-, 3.6.1.66
   H2O + XTP -> H+ + Diphosphate + Xanthosine 5'-phosphate  (cytosol)
   Genes: G_MEX5215075_1
   Rhea 28610, 28611; KEGG R02720; MetaNetX MNXR102051

123. Nucleoside triphosphate pyrophosphorylase (gtp), EC 3.6.1.-, 3.6.1.8, 3.6.1.9
   GTP + H2O -> GMP + H+ + Diphosphate  (cytosol)
   Genes: G_MEX5214516_1 or G_MEX5215097_1
   Rhea 29391, 29392; KEGG R00426; MetaNetX MNXR102052

124. Nucleoside triphosphate pyrophosphorylase (atp), EC 3.6.1.8, 3.6.1.9
   ATP + H2O -> AMP + H+ + Diphosphate  (cytosol)
   Genes: G_MEX5214516_1
   Rhea 14245, 14246; KEGG R00087; MetaNetX MNXR102054

125. Guanosine-3',5'-bis(diphosphate) 3'-diphosphatase, EC 3.1.7.2
   H2O + Guanosine 3',5'-bis(diphosphate) -> GDP + Diphosphate  (cytosol)
   Genes: G_MEX5214516_1
   Rhea 14253, 14254; KEGG R00336; MetaNetX MNXR103109

126. Phosphoribosylaminoimidazolesuccinocarboxamide synthase, EC 6.3.2.6
   5-amino-1-(5-phospho-D-ribosyl)imidazole-4-carboxylate + L-Aspartate + ATP -> (S)-2-[5-Amino-1-(5-phospho-D-ribosyl)imidazole-4-carboxamido]succinate + ADP + H+ + Phosphate  (cytosol)
   Genes: G_MEX5212559_1
   Rhea 22628, 22629; KEGG R04591; MetaNetX MNXR108987

127. Ribonucleoside-diphosphate reductase (ADP), EC 1.17.4.1
   ADP + Reduced thioredoxin -> DADP + H2O + Oxidized thioredoxin  (cytosol)
   Genes: G_MEX5213922_1 or G_MEX5213948_1 or G_MEX5214549_1 or G_MEX5215105_1 or G_MEX5215935_1
   KEGG R02017; MetaNetX MNXR104060

128. Ribonucleoside-diphosphate reductase (GDP), EC 1.17.4.1
   GDP + Reduced thioredoxin -> DGDP + H2O + Oxidized thioredoxin  (cytosol)
   Genes: G_MEX5213922_1 or G_MEX5213948_1 or G_MEX5214549_1 or G_MEX5215105_1 or G_MEX5215935_1
   KEGG R02019; MetaNetX MNXR104062

129. DGTP:pyruvate 2-O-phosphotransferase, cytosol, EC 2.7.1.40
   DGDP + H+ + Phosphoenolpyruvate -> DGTP + Pyruvate  (cytosol)
   Rhea 30791, 30792; KEGG R01858; MetaNetX MNXR95613

130. Nucleoside-diphosphate kinase (ATP:dGDP), EC 2.7.4.6
   ATP + DGDP <-> ADP + DGTP  (cytosol)
   Genes: G_MEX5213626_1
   Rhea 27690, 27691; KEGG R01857; MetaNetX MNXR96118

131. Nucleoside triphosphate pyrophosphorylase (dgtp), EC 3.6.1.-, 3.6.1.19, 3.6.1.9
   DGTP + H2O -> DGMP + H+ + Diphosphate  (cytosol)
   Genes: G_MEX5214516_1 or G_MEX5215097_1
   Rhea 28362, 28363; KEGG R01855; MetaNetX MNXR102049

132. Deoxyguanylate kinase (dGMP:ATP), EC 2.7.4.12, 2.7.4.13, 2.7.4.8
   ATP + DGMP <-> ADP + DGDP  (cytosol)
   Genes: G_MEX5214423_1
   Rhea 12697, 12698; KEGG R02090; MetaNetX MNXR97320

133. 5'-nucleotidase (dGMP), EC 3.1.3.5, 3.1.3.89
   DGMP + H2O -> Deoxyguanosine + Phosphate  (cytosol)
   Genes: G_MEX5212928_1
   Rhea 29379, 29380; KEGG R01968; MetaNetX MNXR102038

134. Sulfate adenylyltransferase, EC 2.7.7.4
   ATP + H+ + Sulfate -> Adenosine 5'-phosphosulfate + Diphosphate  (cytosol)
   Genes: G_MEX5212871_1 or G_MEX5212872_1 or (G_MEX5212871_1 and G_MEX5212872_1)
   Rhea 18133, 18134; KEGG R00529; MetaNetX MNXR104240

135. Adenylyl-sulfate kinase, EC 2.7.1.25
   Adenosine 5'-phosphosulfate + ATP -> ADP + H+ + 3'-Phosphoadenylyl sulfate  (cytosol)
   Genes: G_MEX5212872_1 or G_MEX5215856_1 or (G_MEX5212871_1 and G_MEX5212872_1)
   Rhea 24152, 24153; KEGG R00509; MetaNetX MNXR95159

136. 3  nucleotidase  3  AMP, EC 3.1.3.6
   3 AMP + H2O <-> Adenosine + Phosphate  (cytosol)
   Genes: G_MEX5280494_1
   Rhea 27898, 27899; KEGG R01562; MetaNetX MNXR94935

137. Adenosine kinase, EC 2.7.1.20, 2.7.1.74
   Adenosine + ATP -> ADP + AMP + H+  (cytosol)
   Genes: G_MEX5281567_1 or G_MEX5282664_1
   Rhea 20824, 20825; KEGG R00185; MetaNetX MNXR95456

138. Adenosine hydrolase, EC 3.2.2.1, 3.2.2.7, 3.2.2.8
   Adenosine + H2O -> Adenine + D-Ribose  (cytosol)
   Genes: G_MEX5283090_1 or G_MEX5283718_1
   Rhea 18669, 18670; KEGG R01245; MetaNetX MNXR95459

139. Adenine phosphoribosyltransferase, EC 2.4.2.7, 2.4.2.8
   Adenine + 5-Phospho-alpha-D-ribose 1-diphosphate -> AMP + Diphosphate  (cytosol)
   Genes: G_MEX5281278_1 or G_MEX5282894_1
   Rhea 16609, 16610; KEGG R00190; MetaNetX MNXR95482

140. Purine-nucleoside phosphorylase (Adenosine), EC 2.4.2.1
   Adenosine + Phosphate <-> Adenine + Alpha-D-Ribose 1-phosphate  (cytosol)
   Genes: G_MEX5281359_1
   Rhea 27642, 27643; KEGG R01561; MetaNetX MNXR103343

141. Purine-nucleoside phosphorylase (Deoxyadenosine), EC 2.4.2.1
   Deoxyadenosine + Phosphate <-> 2-Deoxy-D-ribose 1-phosphate + Adenine  (cytosol)
   Rhea 27742, 27743; KEGG R02557; MetaNetX MNXR103344

142. 3  nucleotidase  guanosine 3  phosphate, EC 3.1.3.6
   Guanosine 3 phosphate + H2O <-> Guanosine + Phosphate  (cytosol)
   Genes: G_MEX5280494_1
   Rhea 27862, 27863; KEGG R02148; MetaNetX MNXR94936

143. Ribosylpyrimidine nucleosidase, EC 3.2.2.1, 3.2.2.8
   Guanosine + H2O -> Guanine + D-Ribose  (cytosol)
   Genes: G_MEX5283090_1 or G_MEX5283718_1
   Rhea 30771, 30772; KEGG R01677; MetaNetX MNXR100392

144. Guanine deaminase, EC 3.5.4.3
   Guanine + H2O + H+ -> Ammonium + Xanthine  (cytosol)
   Genes: G_MEX5280781_1 or G_MEX5283909_1
   Rhea 14665, 14666; KEGG R01676; MetaNetX MNXR100464

145. Xanthine phosphoribosyltransferase, EC 2.4.2.22, 2.4.2.8
   5-Phospho-alpha-D-ribose 1-diphosphate + Xanthine -> Diphosphate + Xanthosine 5'-phosphate  (cytosol)
   Genes: G_MEX5280119_1 or G_MEX5282894_1
   Rhea 10800, 10801; KEGG R02142; MetaNetX MNXR105243

146. GMP synthase, EC 6.3.5.2
   ATP + Ammonium + Xanthosine 5'-phosphate -> AMP + GMP + 2 H+ + Diphosphate  (cytosol)
   Genes: G_MEX5280548_1 or G_MEX5281479_1
   Rhea 18301, 18302; KEGG R01230; MetaNetX MNXR100383

147. Guanylate kinase (GMP:ATP), EC 2.7.4.8
   ATP + GMP <-> ADP + GDP  (cytosol)
   Genes: G_MEX5282331_1 or G_MEX5282365_1
   Rhea 20780, 20781; KEGG R00332; MetaNetX MNXR100144

148. 5'-nucleotidase (GMP), EC 3.1.3.5
   GMP + H2O -> Guanosine + Phosphate  (cytosol)
   Genes: G_MEX5280494_1
   Rhea 27714, 27715; KEGG R01227; MetaNetX MNXR100381

149. GMP synthase, EC 6.3.5.2
   ATP + L-Glutamine + H2O + Xanthosine 5'-phosphate -> AMP + L-Glutamate + GMP + 2 H+ + Diphosphate  (cytosol)
   Genes: G_MEX5280548_1 or G_MEX5281479_1
   Rhea 11680, 11681; KEGG R01231; MetaNetX MNXR100384

150. 5'-nucleotidase (XMP), EC 3.1.3.5
   H2O + Xanthosine 5'-phosphate -> Phosphate + Xanthosine  (cytosol)
   Genes: G_MEX5280494_1
   Rhea 28530, 28531; KEGG R02719; MetaNetX MNXR102029

151. Xanthosine hydrolase, EC 3.2.2.1
   H2O + Xanthosine -> D-Ribose + Xanthine  (cytosol)
   Genes: G_MEX5283090_1 or G_MEX5283718_1
   Rhea 27994, 27995; KEGG R02143; MetaNetX MNXR105245

152. Guanine phosphoribosyltransferase, EC 2.4.2.22, 2.4.2.7, 2.4.2.8
   Guanine + 5-Phospho-alpha-D-ribose 1-diphosphate -> GMP + Diphosphate  (cytosol)
   Genes: G_MEX5281278_1 or G_MEX5282894_1
   Rhea 25424, 25425; KEGG R01229; MetaNetX MNXR100409

153. Adenylate kinase, EC 2.7.4.3
   AMP + ATP <-> 2 ADP  (cytosol)
   Genes: G_MEX5281567_1
   Rhea 12973, 12974; KEGG R00127; MetaNetX MNXR95450

154. Adenylate cyclase, EC 4.6.1.1
   ATP -> CAMP + Diphosphate  (cytosol)
   Genes: G_MEX5280484_1 or G_MEX5280860_1 or G_MEX5283336_1
   Rhea 15389, 15390; KEGG R00089; MetaNetX MNXR95444

155. 3',5'-cyclic-nucleotide phosphodiesterase, EC 3.1.4.17, 3.1.4.53
   CAMP + H2O -> AMP + H+  (cytosol)
   Genes: G_MEX5280144_1 or G_MEX5281122_1 or G_MEX5283444_1
   Rhea 25277, 25278; KEGG R00191; MetaNetX MNXR95886

156. Phosphoribosylaminoimidazole carboxylase (mutase rxn), EC 5.4.99.18
   5-amino-1-(5-phospho-D-ribosyl)imidazole-4-carboxylate <-> 5-phosphoribosyl-5-carboxyaminoimidazole  (cytosol)
   Genes: G_MEX5280574_1 or G_MEX5281170_1
   Rhea 13193, 13194; KEGG R07405; MetaNetX MNXR95645

157. Allantoate amidinohydrolase  reversible, EC 3.5.3.4
   Allantoate + H2O <-> (-)-Ureidoglycolate + Urea  (cytosol)
   Rhea 11016, 11017; KEGG R02422; MetaNetX MNXR95767

158. Ureidoglycolate hydrolase, EC 3.5.1.116, 3.5.3.19
   H2O + 2 H+ + (-)-Ureidoglycolate -> CO2 + Glyoxylate + 2 Ammonium  (cytosol)
   Genes: G_MEX5280783_1
   Rhea 19809, 19810; KEGG R00469; MetaNetX MNXR105091

159. Ap4A hydrolase, EC 3.6.1.41
   P1,P4-Bis(5'-adenosyl) tetraphosphate + H2O -> 2 ADP + 2 H+  (cytosol)
   Genes: G_MEX5280303_1
   Rhea 24252, 24253; KEGG R00125; MetaNetX MNXR95856

160. Deoxyadenylate kinase, EC 2.7.4.11, 2.7.4.13, 2.7.4.3
   ATP + DAMP <-> ADP + DADP  (cytosol)
   Genes: G_MEX5281567_1
   Rhea 23100, 23101; KEGG R01547; MetaNetX MNXR96117

161. Nucleoside-diphosphate kinase (ATP:dADP), EC 2.7.4.6
   ATP + DADP <-> ADP + DATP  (cytosol)
   Genes: G_MEX5282936_1
   Rhea 27674, 27675; KEGG R01137; MetaNetX MNXR101940

162. DATP:pyruvate O2-phosphotransferase Purine metabolism EC:2.7.1.40
   DADP + H+ + Phosphoenolpyruvate -> DATP + Pyruvate  (cytosol)
   Genes: G_MEX5283947_1
   Rhea 30727, 30728; KEGG R01138; MetaNetX MNXR97145

163. Glutamine phosphoribosyldiphosphate amidotransferase, EC 2.4.2.14
   L-Glutamine + H2O + 5-Phospho-alpha-D-ribose 1-diphosphate -> L-Glutamate + Diphosphate + 5-Phospho-beta-D-ribosylamine  (cytosol)
   Genes: G_MEX5280666_1 or G_MEX5281505_1
   Rhea 14905, 14906; KEGG R01072; MetaNetX MNXR100287

164. Phosphoribosylamine---glycine ligase, EC 6.3.4.13
   ATP + Glycine + 5-Phospho-beta-D-ribosylamine <-> ADP + N1-(5-Phospho-D-ribosyl)glycinamide + H+ + Phosphate  (cytosol)
   Genes: G_MEX5281959_1
   KEGG R04144; MetaNetX MNXR103139

165. Phosphoribosylglycinamide synthase, EC 6.3.4.13
   ATP + Glycine + 5-Phospho-beta-D-ribosylamine <-> ADP + N1-(5-Phospho-D-ribosyl)glycinamide + H+ + Phosphate  (cytosol)
   Genes: G_MEX5281959_1
   KEGG R04144; MetaNetX MNXR103139

166. GTP diphosphokinase, EC 2.7.6.5
   ATP + GTP -> AMP + Guanosine 3'-diphosphate 5'-triphosphate + H+  (cytosol)
   Genes: G_MEX5280069_1
   Rhea 22088, 22089; KEGG R00429; MetaNetX MNXR100457

167. Guanylate cyclase, EC 4.6.1.1, 4.6.1.2
   GTP -> 3',5'-Cyclic GMP + Diphosphate  (cytosol)
   Genes: G_MEX5280484_1 or G_MEX5280860_1 or G_MEX5281255_1
   Rhea 13665, 13666; KEGG R00434; MetaNetX MNXR100463

168. 3',5'-cyclic-nucleotide phosphodiesterase, EC 3.1.4.17, 3.1.4.35
   3',5'-Cyclic GMP + H2O -> GMP + H+  (cytosol)
   Genes: G_MEX5280144_1 or G_MEX5281122_1 or G_MEX5283444_1
   Rhea 16957, 16958; KEGG R01234; MetaNetX MNXR100078

169. Nucleoside-diphosphate kinase (ATP:GDP), EC 2.7.4.6
   ATP + GDP <-> ADP + GTP  (cytosol)
   Genes: G_MEX5282936_1
   Rhea 27686, 27687; KEGG R00330; MetaNetX MNXR96119

170. Nucleoside-diphosphate kinase (ATP dIDP), EC 2.7.4.6
   ATP + DIDP; 2'-deoxyinosine-5'-diphosphate(3-) <-> ADP + DITP(4-)  (cytosol)
   Genes: G_MEX5282936_1
   Rhea 30939, 30940; KEGG R03530; MetaNetX MNXR101934

171. Nucleoside triphosphate pyrophosphorylase (ditp), EC 3.6.1.-, 3.6.1.66
   DITP(4-) + H2O -> DIMP C10H12N4O7P + H+ + Diphosphate  (cytosol)
   Genes: G_MEX5280833_1 or G_MEX5283763_1
   Rhea 28342, 28343; KEGG R03531; MetaNetX MNXR102050

172. Nucleoside diphosphate kinase  ATPIDP, EC 2.7.4.6
   ATP + IDP <-> ADP + ITP  (cytosol)
   Genes: G_MEX5282936_1
   Rhea 30347, 30348; KEGG R00722; MetaNetX MNXR101941

173. Nucleoside triphosphate pyrophosphorylase (itp), EC 3.6.1.-, 3.6.1.8, 3.6.1.9
   H2O + ITP -> H+ + IMP + Diphosphate  (cytosol)
   Genes: G_MEX5280833_1
   Rhea 29399, 29400; KEGG R00720; MetaNetX MNXR102056

174. Adenylosuccinate synthase, EC 6.3.4.4
   L-Aspartate + GTP + IMP -> N6-(1,2-Dicarboxyethyl)-AMP + GDP + 2 H+ + Phosphate  (cytosol)
   Genes: G_MEX5280541_1 or G_MEX5284010_1
   Rhea 15753, 15754; KEGG R01135; MetaNetX MNXR95495

175. Adenylsuccinate lyase, EC 4.3.2.2
   N6-(1,2-Dicarboxyethyl)-AMP <-> AMP + Fumarate  (cytosol)
   Genes: G_MEX5281513_1
   Rhea 16853, 16854; KEGG R01083; MetaNetX MNXR95493

176. Adenylosuccinate lyase, EC 4.3.2.2
   (S)-2-[5-Amino-1-(5-phospho-D-ribosyl)imidazole-4-carboxamido]succinate <-> 5-Amino-1-(5-Phospho-D-ribosyl)imidazole-4-carboxamide + Fumarate  (cytosol)
   Genes: G_MEX5281513_1
   Rhea 23920, 23921; KEGG R04559; MetaNetX MNXR108966

177. Phosphoribosylaminoimidazolecarboxamide formyltransferase, EC 2.1.2.3
   10-Formyltetrahydrofolate + 5-Amino-1-(5-Phospho-D-ribosyl)imidazole-4-carboxamide <-> 5-Formamido-1-(5-phospho-D-ribosyl)imidazole-4-carboxamide + 5,6,7,8-Tetrahydrofolate  (cytosol)
   Genes: G_MEX5281958_1
   Rhea 22192, 22193; KEGG R04560; MetaNetX MNXR95639

178. IMP cyclohydrolase, EC 2.1.2.3, 3.5.4.10
   H2O + IMP <-> 5-Formamido-1-(5-phospho-D-ribosyl)imidazole-4-carboxamide  (cytosol)
   Genes: G_MEX5281958_1
   Rhea 18445, 18446; KEGG R01127; MetaNetX MNXR100783

179. IMP dehydrogenase, EC 1.1.1.205
   H2O + IMP + Nicotinamide adenine dinucleotide -> H+ + Nicotinamide adenine dinucleotide - reduced + Xanthosine 5'-phosphate  (cytosol)
   Genes: G_MEX5279963_1 or G_MEX5281480_1 or G_MEX5281708_1
   Rhea 11708, 11709; KEGG R01130; MetaNetX MNXR100830

180. 5'-nucleotidase (IMP), EC 3.1.3.5, 3.1.3.99
   H2O + IMP -> Inosine + Phosphate  (cytosol)
   Genes: G_MEX5280494_1
   Rhea 27718, 27719; KEGG R01126; MetaNetX MNXR102030

181. Inosine hydrolase, EC 3.2.2.1, 3.2.2.2, 3.2.2.8
   H2O + Inosine -> Hypoxanthine + D-Ribose  (cytosol)
   Genes: G_MEX5283090_1 or G_MEX5283718_1
   Rhea 16657, 16658; KEGG R01770; MetaNetX MNXR100844

182. Hypoxanthine phosphoribosyltransferase (Hypoxanthine), EC 2.4.2.8
   Hypoxanthine + 5-Phospho-alpha-D-ribose 1-diphosphate -> IMP + Diphosphate  (cytosol)
   Genes: G_MEX5282894_1
   Rhea 17973, 17974; KEGG R01132; MetaNetX MNXR100752

183. 5'-nucleotidase (dAMP), EC 3.1.3.5, 3.1.3.89
   DAMP + H2O -> Deoxyadenosine + Phosphate  (cytosol)
   Genes: G_MEX5280494_1
   Rhea 29371, 29372; KEGG R02088; MetaNetX MNXR102036

184. 5'-nucleotidase (AMP), EC 3.1.3.5
   AMP + H2O -> Adenosine + Phosphate  (cytosol)
   Genes: G_MEX5280494_1
   Rhea 29375, 29376; KEGG R00183; MetaNetX MNXR102037

185. Nucleoside-triphosphatase (ATP), EC 3.6.1.15, 3.6.1.3, 3.6.1.5, 3.6.1.8, 3.6.3.1, 3.6.3.10, 3.6.3.11, 3.6.3.12, 3.6.3.14, 3.6.3.15, 3.6.3.16, 3.6.3.17, 3.6.3.18, 3.6.3.19, 3.6.3.2, 3.6.3.20, 3.6.3.21, 3.6.3.22, 3.6.3.23, 3.6.3.24, 3.6.3.25, 3.6.3.26, 3.6.3.27, 3.6.3.28, 3.6.3.29, 3.6.3.3, 3.6.3.30, 3.6.3.31, 3.6.3.32, 3.6.3.33, 3.6.3.34, 3.6.3.35, 3.6.3.36, 3.6.3.37, 3.6.3.38, 3.6.3.39, 3.6.3.4, 3.6.3.40, 3.6.3.41, 3.6.3.42, 3.6.3.43, 3.6.3.44, 3.6.3.46, 3.6.3.47, 3.6.3.48, 3.6.3.49, 3.6.3.5, 3.6.3.50, 3.6.3.51, 3.6.3.52, 3.6.3.53, 3.6.3.54, 3.6.3.6, 3.6.3.7, 3.6.3.8, 3.6.3.9, 3.6.4.1, 3.6.4.10, 3.6.4.11, 3.6.4.12, 3.6.4.13, 3.6.4.2, 3.6.4.3, 3.6.4.4, 3.6.4.5, 3.6.4.6, 3.6.4.7, 3.6.4.8, 3.6.4.9
   ATP + H2O -> ADP + H+ + Phosphate  (cytosol)
   Genes: G_MEX5281210_1
   Rhea 13065, 13066; KEGG R00086; MetaNetX MNXR96131

186. Nucleoside-triphosphatase (GTP), EC 3.6.1.15, 3.6.1.5, 3.6.5.1, 3.6.5.2, 3.6.5.3, 3.6.5.4, 3.6.5.5, 3.6.5.6
   GTP + H2O -> GDP + H+ + Phosphate  (cytosol)
   Genes: G_MEX5281406_1 or G_MEX5281591_1 or G_MEX5282207_1 or G_MEX5282223_1 or G_MEX5282334_1 or (G_MEX5281590_1 and G_MEX5281591_1 and G_MEX5281979_1)
   Rhea 19669, 19670; KEGG R00335; MetaNetX MNXR102043

187. Nucleoside triphosphate pyrophosphorylase (xtp), EC 3.6.1.-, 3.6.1.66
   H2O + XTP -> H+ + Diphosphate + Xanthosine 5'-phosphate  (cytosol)
   Genes: G_MEX5283763_1
   Rhea 28610, 28611; KEGG R02720; MetaNetX MNXR102051

188. Nucleoside triphosphate pyrophosphorylase (gtp), EC 3.6.1.-, 3.6.1.8, 3.6.1.9
   GTP + H2O -> GMP + H+ + Diphosphate  (cytosol)
   Genes: G_MEX5280833_1
   Rhea 29391, 29392; KEGG R00426; MetaNetX MNXR102052

189. Nucleoside triphosphate pyrophosphorylase (atp), EC 3.6.1.8, 3.6.1.9
   ATP + H2O -> AMP + H+ + Diphosphate  (cytosol)
   Genes: G_MEX5280833_1
   Rhea 14245, 14246; KEGG R00087; MetaNetX MNXR102054

190. Guanosine-3',5'-bis(diphosphate) 3'-diphosphatase, EC 3.1.7.2
   H2O + Guanosine 3',5'-bis(diphosphate) -> GDP + Diphosphate  (cytosol)
   Genes: G_MEX5280833_1
   Rhea 14253, 14254; KEGG R00336; MetaNetX MNXR103109

191. Phosphoribosylaminoimidazolesuccinocarboxamide synthase, EC 6.3.2.6
   5-amino-1-(5-phospho-D-ribosyl)imidazole-4-carboxylate + L-Aspartate + ATP -> (S)-2-[5-Amino-1-(5-phospho-D-ribosyl)imidazole-4-carboxamido]succinate + ADP + H+ + Phosphate  (cytosol)
   Genes: G_MEX5281512_1
   Rhea 22628, 22629; KEGG R04591; MetaNetX MNXR108987

192. Pyruvate kinase(3), EC 2.7.1.40
   GDP + H+ + Phosphoenolpyruvate -> GTP + Pyruvate  (cytosol)
   Genes: G_MEX5283947_1
   Rhea 30295, 30296; KEGG R00430; MetaNetX MNXR100460

193. Ribonucleoside-diphosphate reductase (ADP), EC 1.17.4.1
   ADP + Reduced thioredoxin -> DADP + H2O + Oxidized thioredoxin  (cytosol)
   Genes: G_MEX5280856_1 or G_MEX5280910_1 or G_MEX5282148_1 or G_MEX5282584_1
   KEGG R02017; MetaNetX MNXR104060

194. Ribonucleoside-diphosphate reductase (GDP), EC 1.17.4.1
   GDP + Reduced thioredoxin -> DGDP + H2O + Oxidized thioredoxin  (cytosol)
   Genes: G_MEX5280856_1 or G_MEX5280910_1 or G_MEX5282148_1 or G_MEX5282584_1
   KEGG R02019; MetaNetX MNXR104062

195. DGTP:pyruvate 2-O-phosphotransferase, cytosol, EC 2.7.1.40
   DGDP + H+ + Phosphoenolpyruvate -> DGTP + Pyruvate  (cytosol)
   Genes: G_MEX5283947_1
   Rhea 30791, 30792; KEGG R01858; MetaNetX MNXR95613

196. Nucleoside-diphosphate kinase (ATP:dGDP), EC 2.7.4.6
   ATP + DGDP <-> ADP + DGTP  (cytosol)
   Genes: G_MEX5282936_1
   Rhea 27690, 27691; KEGG R01857; MetaNetX MNXR96118

197. Nucleoside triphosphate pyrophosphorylase (dgtp), EC 3.6.1.-, 3.6.1.19, 3.6.1.9
   DGTP + H2O -> DGMP + H+ + Diphosphate  (cytosol)
   Genes: G_MEX5280833_1
   Rhea 28362, 28363; KEGG R01855; MetaNetX MNXR102049

198. Deoxyguanylate kinase (dGMP:ATP), EC 2.7.4.12, 2.7.4.13, 2.7.4.8
   ATP + DGMP <-> ADP + DGDP  (cytosol)
   Genes: G_MEX5282331_1 or G_MEX5282365_1
   Rhea 12697, 12698; KEGG R02090; MetaNetX MNXR97320

199. 5'-nucleotidase (dGMP), EC 3.1.3.5, 3.1.3.89
   DGMP + H2O -> Deoxyguanosine + Phosphate  (cytosol)
   Genes: G_MEX5280494_1
   Rhea 29379, 29380; KEGG R01968; MetaNetX MNXR102038

200. Sulfate adenylyltransferase, EC 2.7.7.4
   ATP + H+ + Sulfate -> Adenosine 5'-phosphosulfate + Diphosphate  (cytosol)
   Genes: G_MEX5281001_1 or (G_MEX5281790_1 and G_MEX5281791_1)
   Rhea 18133, 18134; KEGG R00529; MetaNetX MNXR104240

201. Adenylyl-sulfate kinase, EC 2.7.1.25
   Adenosine 5'-phosphosulfate + ATP -> ADP + H+ + 3'-Phosphoadenylyl sulfate  (cytosol)
   Genes: G_MEX5280452_1 or (G_MEX5281790_1 and G_MEX5281791_1)
   Rhea 24152, 24153; KEGG R00509; MetaNetX MNXR95159